11172 (SBRG/Pseudomonas_putida_GEMs): Carbohydrates and related molecules
Organism: an organism or community that the file does not name
6 reactions and 6 genes.
The model file names no subsystems; reactions are grouped by the subsystem or pathway that their identifiers have in BiGG, VMH, KEGG or MetaCyc, so a group may be only a fragment of its pathway.

reaction | equation | compartment | EC | gene rule | PMID
Maltodextrin glucosidase  dextrin | Dextrin + 2 H2O → 2 D-Glucose | cytosol | - | mdxL | -
D sorbitol dehydrogenase | FAD + D-Sorbitol ⇌ FADH2 + L Sorbose | cytosol | 1.1.99.21 | - | -
Tartrate decarboxylase | H+ + L-tartrate → CO2 + (R)-Glycerate | cytosol | 4.1.1.73 | ycsA | -
2 hydroxy 3 oxopropionate reductase  NAD | (R)-Glycerate + NAD+ → 2 Hydroxy 3 oxopropanoate + H+ + NADH | cytosol | 1.1.1, 1.1.1.60 | 12633_03889 | -
3 phytase | H2O + Myo Inositol hexakisphosphate → 1D myo inositol 1 3 4 5 6 pentakisphosphate + Phosphate | cytosol | - | 12633_02305 | -
Quercetin 2 3 dioxygenase | O2 + Quercetin → 2 Protocatechoylphloroglucinolcarboxylate + Carbon monoxide | cytosol | 1.13.11.24 | 12633_02061 or 12633_02565 | -